Aminoacyl-tRNA biosynthesis in Methylobacterium extorquens (strain PA1)
Subsystem of Path2Models BMID000000141395, a genome-scale metabolic model of Methylobacterium extorquens (strain PA1). It holds 26 reactions and 56 genes.
The model assigns no subsystems; reactions are grouped by the KEGG pathway of their KEGG reaction, so a group may be only a fragment of its pathway. Arrows are two-way because the pipeline did not curate directions.

1. 10-Formyltetrahydrofolate:L-methionyl-tRNA N-formyltransferase (MNXR55425_i), EC 2.1.2.9
   (6S)-5,6,7,8-tetrahydrofolate + N-formylmethionyl-tRNA(fMet) <-> 10-formyltetrahydrofolate(2-) + Met-tRNA(Met)  (intracellular)
   Genes: Mext_1060 or Mext_1635

2. L-Methionine:tRNAMet ligase (AMP-forming) (MNXR48613_i), EC 6.1.1.10
   H(+) + diphosphate(3-) + AMP + Met-tRNA(Met) <-> ATP + L-methionine zwitterion + tRNA(Met)  (intracellular)
   Genes: Mext_4187 or MetaCyc_GI32_4243_MONOMER

3. L-Cysteine:tRNA(Cys) ligase (AMP-forming) (MNXR55176_i), EC 6.1.1.16
   H(+) + ATP + L-cysteine zwitterion + tRNA(Cys) <-> diphosphate(3-) + AMP + L-cysteinyl-tRNA(Cys)  (intracellular)
   Genes: Mext_4745 or MetaCyc_GI32_4809_MONOMER

4. L-glutamate:tRNA(Glu) ligase (AMP-forming) (MNXR48752_i), EC 6.1.1.17, 6.1.1.24
   ATP + L-glutamate + tRNA(Glu) <-> diphosphate(3-) + AMP + L-glutamyl-tRNA(Glu)  (intracellular)
   Genes: Mext_4681 or Mext_4753 or MetaCyc_GI32_1055_MONOMER or MetaCyc_GI32_4743_MONOMER or MetaCyc_GI32_4817_MONOMER

5. Glu-tRNA(Gln):L-glutamine amido-ligase(ADP-forming) (MNXR59559_i), EC 6.3.5.7
   H2O + ATP + L-glutamine zwitterion + L-glutamyl-tRNA(Glu) <-> 2 H(+) + ADP + L-glutamate + Gln-tRNA(Gln) + phosphate  (intracellular)
   Genes: Mext_1364 or Mext_1693 or Mext_3064 or Mext_3322 or Mext_3323 or Mext_3371 or MetaCyc_GI32_3114_MONOMER or MetaCyc_GI32_3374_MONOMER or MetaCyc_GI32_3375_MONOMER or MetaCyc_GI32_4421_MONOMER

6. L-Glutamine:tRNA(Gln) ligase (AMP-forming) (MNXR35885_i), EC 6.1.1.18
   H(+) + diphosphate(3-) + AMP + Gln-tRNA(Gln) <-> ATP + L-glutamine zwitterion + tRNA(Gln)  (intracellular)

7. Asp-tRNA(Asn):L-glutamine amido-ligase (ADP-forming) (MNXR36000_i), EC 6.3.5.6
   H2O + ATP + L-glutamine zwitterion + L-aspartyl-tRNA(Asn) <-> 2 H(+) + ADP + L-glutamate + Asn-tRNA(Asn) + phosphate  (intracellular)
   Genes: Mext_1364 or Mext_1693 or Mext_3064 or Mext_3322 or Mext_3323 or Mext_3371 or MetaCyc_GI32_3114_MONOMER or MetaCyc_GI32_3374_MONOMER or MetaCyc_GI32_4421_MONOMER

8. L-Asparagine:tRNA(Asn) ligase (AMP-forming) (MNXR48605_i), EC 6.1.1.22
   H(+) + diphosphate(3-) + AMP + Asn-tRNA(Asn) <-> L-asparagine zwitterion + ATP + tRNA(Asn)  (intracellular)

9. L-Aspartate:tRNAAsp ligase (AMP-forming) (MNXR48604_i), EC 6.1.1.-, 6.1.1.23
   ATP + L-aspartate(1-) + tRNA(Asn) <-> diphosphate(3-) + AMP + L-aspartyl-tRNA(Asn)  (intracellular)

10. L-Aspartate:tRNA(Asp) ligase (AMP-forming) (MNXR55086_i), EC 6.1.1.12, 6.1.1.23
   ATP + L-aspartate(1-) + tRNA(Asp) <-> diphosphate(3-) + AMP + L-aspartyl-tRNA(Asn)  (intracellular)
   Genes: Mext_4005 or MetaCyc_GI32_4061_MONOMER

11. L-Isoleucine:tRNA(Ile) ligase (AMP-forming) (MNXR48610_i), EC 6.1.1.5
   H(+) + diphosphate(3-) + AMP + L-isoleucyl-tRNA(Ile) <-> L-isoleucine zwitterion + ATP + tRNA(Ile)  (intracellular)
   Genes: Mext_2325 or MetaCyc_GI32_2368_MONOMER

12. L-Histidine:tRNA(His) ligase (AMP-forming) (MNXR48609_i), EC 6.1.1.21
   H(+) + diphosphate(3-) + AMP + L-histidyl-tRNA(His) <-> L-histidine zwitterion + ATP + tRNA(His)  (intracellular)
   Genes: Mext_1555 or MetaCyc_GI32_1594_MONOMER

13. L-Phenylalanine:tRNA(Ala) ligase (AMP-forming) (MNXR48614_i), EC 6.1.1.20
   H(+) + diphosphate(3-) + AMP + L-phenylalanyl-tRNA(Phe) <-> ATP + tRNA(Phe) + L-phenylalanine  (intracellular)
   Genes: Mext_1629 or Mext_1630 or MetaCyc_GI32_1668_MONOMER or MetaCyc_GI32_1669_MONOMER

14. L-Arginine:tRNA(Arg) ligase (AMP-forming) (MNXR48603_i), EC 6.1.1.19
   2 H(+) + diphosphate(3-) + AMP + Arg-tRNA(Arg) <-> ATP + L-argininium(1+) + tRNA(Arg)  (intracellular)
   Genes: Mext_3396 or MetaCyc_GI32_3448_MONOMER

15. glycine:tRNA(Gly) ligase (AMP-forming) (MNXR48608_i), EC 6.1.1.14
   H(+) + diphosphate(3-) + AMP + glycyl-tRNA(Gly) <-> glycine + ATP + tRNA(Gly)  (intracellular)
   Genes: Mext_3096 or Mext_3099 or MetaCyc_GI32_3147_MONOMER or MetaCyc_GI32_3150_MONOMER

16. L-Serine:tRNA(Ser) ligase (AMP-forming) (MNXR48615_i), EC 6.1.1.11
   H(+) + diphosphate(3-) + AMP + L-seryl-tRNA(Ser) <-> ATP + L-serine + tRNA(Ser)  (intracellular)
   Genes: Mext_4234 or MetaCyc_GI32_4291_MONOMER

17. L-serine:tRNASec ligase (AMP-forming) (MNXR60695_i), EC 6.1.1.11
   H(+) + ATP + L-serine + tRNA(Sec) <-> diphosphate(3-) + AMP + L-seryl-tRNA(Sec)  (intracellular)
   Genes: Mext_4234 or MetaCyc_GI32_4291_MONOMER

18. L-Valine:tRNAVal ligase (AMP-forming) (MNXR50045_i), EC 6.1.1.9
   H(+) + diphosphate(3-) + AMP + L-valyl-tRNA(Val) <-> L-valine zwitterion + ATP + tRNA(Val)  (intracellular)
   Genes: Mext_4694 or MetaCyc_GI32_4756_MONOMER

19. L-Alanine:tRNA(Ala) ligase (AMP-forming) (MNXR39686_i), EC 6.1.1.7
   H(+) + diphosphate(3-) + AMP + Ala-tRNA(Ala) <-> ATP + L-alanine zwitterion + tRNA(Ala)  (intracellular)
   Genes: Mext_2598 or MetaCyc_GI32_2644_MONOMER

20. L-Lysine:tRNALys ligase (AMP-forming) (MNXR55679_i), EC 6.1.1.6
   H(+) + ATP + L-lysinium(1+) + MNXM95609 <-> diphosphate(3-) + AMP + L-lysyl-tRNA(Lys)  (intracellular)
   Genes: Mext_2980 or Mext_3004 or MetaCyc_GI32_3030_MONOMER

21. L-Leucine:tRNA(Leu) ligase (AMP-forming) (MNXR48611_i), EC 6.1.1.4
   H(+) + diphosphate(3-) + AMP + Leu-tRNA(Leu) <-> L-leucine zwitterion + ATP + tRNA(Leu)  (intracellular)
   Genes: Mext_1579 or MetaCyc_GI32_1618_MONOMER

22. L-Threonine:tRNA(Thr) ligase (AMP-forming) (MNXR48616_i), EC 6.1.1.3
   H(+) + diphosphate(3-) + AMP + L-threonyl-tRNA(Thr) <-> L-threonine zwitterion + ATP + tRNA(Thr)  (intracellular)
   Genes: Mext_2321 or MetaCyc_GI32_2364_MONOMER

23. L-Tryptophan -tRNA(Trp) ligase (AMP-forming) (MNXR48617_i), EC 6.1.1.2
   H(+) + diphosphate(3-) + AMP + L-tryptophyl-tRNA(Trp) <-> ATP + tRNA(Trp) + L-tryptophan zwitterion  (intracellular)
   Genes: Mext_0294 or MetaCyc_GI32_299_MONOMER

24. L-Tyrosine:tRNA(Tyr) ligase (AMP-forming) (MNXR39679_i), EC 6.1.1.1
   H(+) + diphosphate(3-) + AMP + L-tyrosyl-tRNA(Tyr) <-> ATP + L-tyrosine zwitterion + tRNA(Tyr)  (intracellular)
   Genes: Mext_2987 or MetaCyc_GI32_3037_MONOMER

25. L-proline:tRNA(Pro) ligase (AMP-forming) (MNXR39691_i), EC 6.1.1.15
   H(+) + diphosphate(3-) + AMP + L-prolyl-tRNA(Pro) <-> L-proline + ATP + tRNA(Pro)  (intracellular)
   Genes: Mext_1066 or MetaCyc_GI32_1096_MONOMER

26. L-Glutamate:tRNA(Gln) ligase (AMP-forming) (MNXR59509_i), EC 6.1.1.24
   H(+) + ATP + tRNA(Gln) + L-glutamate <-> diphosphate(3-) + AMP + L-glutamyl-tRNA(Glu)  (intracellular)
   Genes: MetaCyc_GI32_4743_MONOMER